Caulo (uditakankananonononono/mega27-02-virtual-cell): Glycine and Serine Metabolism
Organism: an organism or community that the file does not name
13 reactions and 12 genes.
The model file names no subsystems; reactions are grouped by the subsystem or pathway that their identifiers have in BiGG, VMH, KEGG or MetaCyc, so a group may be only a fragment of its pathway.

1. (S)-alpha-hydroxyglutarate dehydrogenase, EC 1.1.1.272, 1.1.1.399
   (S)-2-Hydroxyglutarate + NAD+ ⇌ 2-Oxoglutarate + H+ + NADH  (cytosol)
   MetaNetX MNXR95630

2. D-serine dehydrogenase
   NADP+ + D-Serine ⇌ 2-Aminomalonate semialdehyde + H+ + NADPH  (cytosol)
   Genes: CCNA_00132
   Rhea 30107, 30108; MetaNetX MNXR97797

3. L-serine dehydrogenase, EC 1.1.1.276
   NADP+ + L-Serine ⇌ 2-Aminomalonate semialdehyde + H+ + NADPH  (cytosol)
   Genes: CCNA_00132
   Rhea 21596, 21597; KEGG R06126; MetaNetX MNXR101242

4. Homoserine dehydrogenase  NADH   irreversible, EC 1.1.1.3
   L-Aspartate 4-semialdehyde + H+ + NADH → L-Homoserine + NAD+  (cytosol)
   Genes: CCNA_01447
   Rhea 15757, 15758; KEGG R01773; MetaNetX MNXR100735

5. Phosphoglycerate dehydrogenase, EC 1.1.1.95
   3-Phospho-D-glycerate + NAD+ → 3-Phosphohydroxypyruvate + H+ + NADH  (cytosol)
   Genes: CCNA_02230 or CCNA_03322
   Rhea 12641, 12642; KEGG R01513; MetaNetX MNXR102527

6. Phosphoserine transaminase, EC 2.6.1.52
   3-Phosphohydroxypyruvate + L-Glutamate → 2-Oxoglutarate + O-Phospho-L-serine  (cytosol)
   Genes: CCNA_03323
   Rhea 14329, 14330; KEGG R04173; MetaNetX MNXR103225

7. Phosphoserine phosphatase (L-serine), EC 3.1.3.3
   H2O + O-Phospho-L-serine → Phosphate + L-Serine  (cytosol)
   Genes: CCNA_02182
   Rhea 21208, 21209; KEGG R00582; MetaNetX MNXR103260

8. Glycine hydroxymethyltransferase, reversible, EC 2.1.2.1
   L-Serine + 5,6,7,8-Tetrahydrofolate ⇌ Glycine + H2O + 5,10-Methylenetetrahydrofolate  (cytosol)
   Genes: CCNA_01419
   Rhea 15481, 15482; KEGG R00945; MetaNetX MNXR100142

9. L-serine deaminase, EC 4.3.1.15, 4.3.1.17, 4.3.1.19
   L-Serine → Ammonium + Pyruvate  (cytosol)
   Genes: CCNA_03203 or CCNA_03206 or CCNA_03750
   Rhea 19169, 19170; KEGG R00220, R00223; MetaNetX MNXR104339

10. Sarcosine oxidase, EC 1.5.3.1
   H2O + O2 + Sarcosine → Formaldehyde + Glycine + Hydrogen peroxide  (cytosol)
   Rhea 13313, 13314; KEGG R00610; MetaNetX MNXR104272

11. D-serine deaminase, EC 4.3.1.18
   D-Serine → Ammonium + Pyruvate  (cytosol)
   Genes: CCNA_03204
   Rhea 13977, 13978; KEGG R00221; MetaNetX MNXR104338

12. S-2-hydroxyglutarate oxidase
   (S)-2-Hydroxyglutarate + O2 → 2-Oxoglutarate + Hydrogen peroxide  (cytosol)
   Genes: CCNA_03278

13. L-threonine dehydrogenase, EC 1.1.1.103
   NAD+ + L-Threonine → L-2-Amino-3-oxobutanoate + H+ + NADH  (cytosol)
   Rhea 13161, 13162; KEGG R01465; MetaNetX MNXR103402